The Consensus Genome-Scale Metabolic Model of Yeast (hongzhonglu/digital_cell_course): Arginine biosynthesis
Organism: Saccharomyces cerevisiae S288C
9 reactions and 7 genes.

1. ornithine carbamoyltransferase (r_0816), EC 2.1.3.3
   carbamoyl phosphate + ornithine -> H+ + L-citrulline + phosphate  (cytoplasm)
   Genes: ARG3 [YJL088W]

2. argininosuccinate synthase (r_0208), EC 6.3.4.5
   ATP + L-aspartate + L-citrulline <-> (N(omega)-L-arginino)succinic acid + AMP + diphosphate + H+  (cytoplasm)
   Genes: ARG1 [YOL058W]
   Evidence: PMID 35347
   Note: MetaNetX ID curated (PR #220)

3. argininosuccinate lyase (r_0207), EC 4.3.2.1
   (N(omega)-L-arginino)succinic acid <-> fumarate + L-arginine  (cytoplasm)
   Genes: ARG4 [YHR018C]
   Note: MetaNetX ID curated (PR #220)

4. urea carboxylase (r_1075), EC 3.5.1.54, 6.3.4.6
   ATP + bicarbonate + urea -> ADP + H+ + phosphate + urea-1-carboxylic acid  (cytoplasm)
   Genes: DUR12 [YBR208C]

5. allophanate hydrolase (r_0191), EC 3.5.1.54, 6.3.4.6
   3 H+ + H2O + urea-1-carboxylic acid -> 2 ammonium + 2 CO2  (cytoplasm)
   Genes: DUR12 [YBR208C]

6. acetylglutamate kinase (r_0115), EC 1.2.1.38, 2.7.2.8
   ATP + N-acetyl-L-glutamate -> ADP + N-acetyl-L-gamma-glutamyl phosphate  (mitochondrion)
   Genes: ARG56 [YER069W]

7. N-acetyl-g-glutamyl-phosphate reductase (r_0759), EC 1.2.1.38, 2.7.2.8
   H+ + N-acetyl-L-gamma-glutamyl phosphate + NADPH -> 2-acetamido-5-oxopentanoate + NADP(+) + phosphate  (mitochondrion)
   Genes: ARG56 [YER069W]

8. acteylornithine transaminase (r_0118), EC 2.6.1.11
   2-acetamido-5-oxopentanoate + L-glutamate -> 2-oxoglutarate + N(2)-acetyl-L-ornithine  (mitochondrion)
   Genes: ARG8 [YOL140W]

9. ornithine transacetylase (r_0818), EC 2.3.1.1, 2.3.1.35
   L-glutamate + N(2)-acetyl-L-ornithine -> N-acetyl-L-glutamate + ornithine  (mitochondrion)
   Genes: ARG7 [YMR062C]